1496.6009.PATRIC.KEGGprot.bhi (csbl/cdifficile_diet_interactions): D-Arginine and D-ornithine metabolism
Organism: an organism or community that the file does not name
4 reactions and 4 genes.
The model file names no subsystems; reactions are grouped by the subsystem or pathway that their identifiers have in BiGG, VMH, KEGG or MetaCyc, so a group may be only a fragment of its pathway.
Gene identifiers with a prefix, such as cdf:CD630_04480, appear to be sequence matches in KEGG and can belong to other species.

- Ornithine <=> D-Ornithine in the cytosol. Ornithine Racemase (EC 5.1.1.10, 5.1.1.12, 5.1.1.9), encoded by cdf:CD630_04480.
- D-Ornithine <=> 2,4-Diaminopentanoate in the cytosol. D-Ornithine 4,5-aminomutase (EC 5.4.3.5), encoded by cdf:CD630_04450 or cdf:CD630_04460.
- 2,4-Diaminopentanoate + H2O + NADP <=> 2-Amino-4-oxopentanoate + NADPH + NH3 + H+ in the cytosol. D-Threo-2,4-Diaminopentanoate:Nadp+ Oxidoreductase(Deaminating) (EC 1.4.1.12), encoded by cdf:CD630_04420.
- H2O + NAD + 2,4-Diaminopentanoate <=> NADH + NH3 + H+ + 2-Amino-4-oxopentanoate in the cytosol. D-threo-2,4-diaminopentanoate:NAD+ oxidoreductase (deaminating) (EC 1.4.1.12), encoded by cdf:CD630_04420.

Genes: cdf:CD630_04480, cdf:CD630_04420, cdf:CD630_04450, cdf:CD630_04460